m-cresol degradation in an organism or community that the file does not name
Subsystem of filtered-Reactions.tbl (DriesClose/Validation-PaRMMoSaHN), a genome-scale metabolic model of an organism or community that the file does not name. It holds 8 reactions and 1 gene.

1. 4-Hydroxybenzaldehyde:NADP+ oxidoreductase, EC 1.2.1.7
   H2O + NADP + p-Hydroxybenzaldehyde <=> 2 H+ + NADPH + 4-Hydroxybenzoate  (cytosol)
   Genes: EGBHEG_12345

2. benzaldehyde:NADP+ oxidoreductase, EC 1.2.1.7
   H2O + NADP + Benzaldehyde <=> 2 H+ + NADPH + Benzoate  (cytosol)
   Genes: EGBHEG_12345

3. p-Methylbenzaldehyde:NADP+ oxidoreductase, EC 1.2.1.7
   H2O + NADP + p-Tolualdehyde <=> 2 H+ + NADPH + Toluate  (cytosol)
   Genes: EGBHEG_12345

4. Benzaldehyde dehydrogenase, EC 1.2.1.7
   H2O + NAD + p-Tolualdehyde <=> 2 H+ + NADH + Toluate  (cytosol)
   Genes: EGBHEG_12345

5. rxn03934, EC 1.2.1.7
   H2O + NADP + o-Tolualdehyde <=> 2 H+ + NADPH + o-Toluate  (cytosol)
   Genes: EGBHEG_12345

6. rxn03935, EC 1.2.1.7
   H2O + NADP + m-Tolualdehyde <=> 2 H+ + NADPH + m-toluate  (cytosol)
   Genes: EGBHEG_12345

7. Benzaldehyde dehydrogenase, EC 1.2.1.7
   H2O + NAD + m-Tolualdehyde <=> 2 H+ + NADH + m-toluate  (cytosol)
   Genes: EGBHEG_12345

8. 3-hydroxybenzaldehyde:NADP+ oxidoreductase, EC 1.2.1.7
   H2O + NADP + 3-Hydroxybenzaldehyde <=> 2 H+ + NADPH + 3-Hydroxybenzoate  (cytosol)
   Genes: EGBHEG_12345